One subsystem of 1080 (emmaatlls/git_repository_emma), a genome-scale metabolic model of an organism or community that the file does not name: 3 reactions and 1 gene.
The model file names no subsystems; reactions are grouped by the subsystem or pathway that their identifiers have in BiGG, VMH, KEGG or MetaCyc, so a group may be only a fragment of its pathway.

- ATP + Coenzyme A + Hexadecanoate (n-C16:0) => AMP + Palmitoyl-CoA (n-C16:0CoA) + Diphosphate in the cytosol. Fatty acid  CoA ligase  hexadecanoate (EC 6.2.1.3), encoded by NOCFIE_02352. Rhea 30751, 30752; KEGG R01280; MetaNetX MNXR99153.
- ATP + Coenzyme A + Hexadecenoate (n-C16:1) => AMP + Hexadecenoyl-CoA (n-C16:1CoA) + Diphosphate in the cytosol. Fatty acid  CoA ligase  hexadecenoate, encoded by NOCFIE_02352. MetaNetX MNXR99156.
- ATP + Coenzyme A + Octadecenoate (n-C18:1) => AMP + Octadecenoyl-CoA (n-C18:1CoA) + Diphosphate in the cytosol. Fatty acid  CoA ligase  octadecenoate, encoded by NOCFIE_02352. MetaNetX MNXR99168.

Subsystem: Fatty acid activation